Pyrimidine synthesis in Klebsiella pneumoniae 500 1420
Subsystem of AGORA2 Klebsiella pneumoniae 500 1420, a genome-scale metabolic model of Klebsiella pneumoniae 500 1420, version 2.01. It holds 23 reactions and 34 genes.
Reactions are grouped by the subsystem they have in other AGORA2 strains.

- 2 ATP + L-glutamine + H2O + Bicarbonate → 2 ADP + Carbamoyl phosphate + L-glutamate + 2 H+ + phosphate in the cytoplasm. Carbamoyl-Phosphate Synthase (Glutamine-Hydrolysing) (EC 6.3.5.5), encoded by J052_RS22540 and J052_RS22545.
- L-aspartate + Carbamoyl phosphate → N-Carbamoyl-L-aspartate + H+ + phosphate in the cytoplasm. aspartate carbamoyltransferase (EC 2.1.3.2), encoded by J052_RS23840 or WP_002886928.1 or J052_RS23845.
- (S)-dihydroorotate + H2O ⇌ N-Carbamoyl-L-aspartate + H+ in the cytoplasm. Dihydroorotase (EC 3.5.2.3), encoded by J052_RS16215 or WP_002898996.1 or WP_004152268.1 or WP_004151697.1 or J052_RS18125.
- ATP + L-glutamine + H2O + UTP → ADP + CTP + L-glutamate + 2 H+ + phosphate in the cytoplasm. CTP Synthase (Glutamine) (EC 6.3.4.2), encoded by J052_RS15715 or J052_RS05355 or J052_RS02810 or WP_004144895.1.
- (S)-dihydroorotate + Ubiquinone-8 → Orotate + Ubiquinol-8 in the cytoplasm. dihydoorotic acid dehydrogenase (quinone8) (EC 1.3.5.2), encoded by J052_RS16945.
- Orotate + 5-Phospho-alpha-D-ribose 1-diphosphate → Orotidine 5-phosphate + Diphosphate in the cytoplasm. Orotidine-5-phosphate pyrophosphate phosphoribosyltransferase (EC 2.4.2.10), encoded by WP_002922600.1 or J052_RS00655 or J052_RS07445 or WP_002913213.1.
- H+ + Orotidine 5-phosphate → CO2 + UMP in the cytoplasm. Orotidine-5-Phosphate Decarboxylase (EC 4.1.1.23), encoded by J052_RS15100 or WP_004151907.1.
- (S)-dihydroorotate + Menaquinone 8 → Menaquinol 8 + Orotate in the cytoplasm. dihydroorotic acid (menaquinone-8) (EC 1.3.5.2), encoded by J052_RS16945.
- ATP + Uridine → ADP + H+ + UMP in the cytoplasm. Uridine Kinase (ATP:Uridine) (EC 2.7.1.213, 2.7.1.48), encoded by J052_RS08400 or WP_002912442.1 or J052_RS05185 or WP_020325756.1.
- Cytidine + dCTP → CMP + dCDP + H+ in the cytoplasm. cytidine kinase (dCTP:Cytidine) (EC 2.7.1.48), encoded by J052_RS08400 or WP_020325756.1 or J052_RS05185.
- Cytidine + dUTP → CMP + dUDP + H+ in the cytoplasm. cytidine kinase (dUTP:Cytidine) (EC 2.7.1.48), encoded by J052_RS08400 or WP_020325756.1 or J052_RS05185.
- Cytidine + dATP → CMP + dADP + H+ in the cytoplasm. cytidine kinase (dATP:Cytidine) (EC 2.7.1.48), encoded by J052_RS08400 or J052_RS05185 or WP_020325756.1.
- Cytidine + dGTP → CMP + dGDP + H+ in the cytoplasm. cytidine kinase (dGTP:Cytidine) (EC 2.7.1.48), encoded by J052_RS08400 or WP_020325756.1 or J052_RS05185.
- Cytidine + dTTP → CMP + dTDP + H+ in the cytoplasm. cytidine kinase (dTTP:Cytidine) (EC 2.7.1.48), encoded by J052_RS08400 or WP_020325756.1 or J052_RS05185.
- GTP + Uridine → GDP + H+ + UMP in the cytoplasm. uridine kinase (GTP:Uridine) (EC 2.7.1.48), encoded by J052_RS08400 or WP_002912442.1 or WP_020325756.1 or J052_RS05185.
- ITP(3-) + Uridine → H+ + IDP(3-) + UMP in the cytoplasm. uridine kinase (ITP:Uridine) (EC 2.7.1.48), encoded by J052_RS08400 or WP_002912442.1 or WP_020325756.1 or J052_RS05185.
- Uridine + UTP → H+ + UDP + UMP in the cytoplasm. uridine kinase (UTP:Uridine) (EC 2.7.1.48), encoded by J052_RS08400 or J052_RS05185 or WP_020325756.1.
- dCTP + Uridine → dCDP + H+ + UMP in the cytoplasm. uridine kinase (dCTP:Uridine) (EC 2.7.1.48), encoded by J052_RS08400 or WP_020325756.1 or J052_RS05185.
- dUTP + Uridine → dUDP + H+ + UMP in the cytoplasm. uridine kinase (dUTP:Uridine) (EC 2.7.1.48), encoded by J052_RS08400 or WP_020325756.1 or J052_RS05185.
- dATP + Uridine → dADP + H+ + UMP in the cytoplasm. uridine kinase (dATP:Uridine) (EC 2.7.1.48), encoded by J052_RS08400 or WP_020325756.1 or J052_RS05185.
- dGTP + Uridine → dGDP + H+ + UMP in the cytoplasm. uridine kinase (dGTP:Uridine) (EC 2.7.1.48), encoded by J052_RS08400 or J052_RS05185 or WP_020325756.1.
- dTTP + Uridine → dTDP + H+ + UMP in the cytoplasm. uridine kinase (dTTP:Uridine) (EC 2.7.1.48), encoded by J052_RS08400 or WP_020325756.1 or J052_RS05185.
- alpha-D-Ribose 5-phosphate + uracil ⇌ H2O + Pseudouridine 5-phosphate in the cytoplasm. yUMP synthetase (EC 4.2.1.70), encoded by (J052_RS02845 and J052_RS07415) or ((J052_RS09830 or J052_RS22455) and J052_RS15180 and J052_RS06340 and J052_RS15895 and J052_RS16165 and J052_RS07895).

Genes: J052_RS23840, WP_002886928.1, J052_RS23845, J052_RS22540, J052_RS22545, J052_RS15715, J052_RS05355, J052_RS02810, WP_004144895.1, J052_RS16945, J052_RS16215, WP_002898996.1, WP_004152268.1, WP_004151697.1, J052_RS18125, J052_RS15100, WP_004151907.1, WP_002922600.1, J052_RS00655, J052_RS07445, WP_002913213.1, J052_RS08400, WP_002912442.1, J052_RS05185, WP_020325756.1, J052_RS02845, J052_RS07415, J052_RS09830, J052_RS22455, J052_RS15180, J052_RS06340, J052_RS15895, J052_RS16165, J052_RS07895